Cardiolipin Biosynthesis CL(a-15:0/i-19:0/i-21:0/a-25:0) (SMP0524599)

Organism: Mus musculus
Category: Metabolite Pathway / Metabolic

Summary
Cardiolipin (CL) is an important component of the inner mitochondrial membrane where it constitutes about 20% of the total lipid composition. It is essential for the optimal function of numerous enzymes that are involved in mitochondrial energy metabolism (Wikipedia). Cardiolipin biosynthesis occurs mainly in the mitochondria, but there also exists an alternative synthesis route for CDP-diacylglycerol that takes place in the endoplasmic reticulum. This second route may supplement this pathway. All membrane-localized enzymes are coloured dark green in the image. First, dihydroxyacetone phosphate (or glycerone phosphate) from glycolysis is used by the cytosolic enzyme glycerol-3-phosphate dehydrogenase [NAD(+)] to synthesize sn-glycerol 3-phosphate. Second, the mitochondrial outer membrane enzyme glycerol-3-phosphate acyltransferase esterifies an acyl-group to the sn-1 position of sn-glycerol 3-phosphate to form 1-acyl-sn-glycerol 3-phosphate (lysophosphatidic acid or LPA). Third, the enzyme 1-acyl-sn-glycerol-3-phosphate acyltransferase converts LPA into phosphatidic acid (PA or 1,2-diacyl-sn-glycerol 3-phosphate) by esterifying an acyl-group to the sn-2 position of the glycerol backbone. PA is then transferred to the inner mitochondrial membrane to continue cardiolipin synthesis. Fourth, magnesium-dependent phosphatidate cytidylyltransferase catalyzes the conversion of PA into CDP-diacylglycerol. Fifth, CDP-diacylglycerol--glycerol-3-phosphate 3-phosphatidyltransferase synthesizes phosphatidylglycerophosphate (PGP). Sixth, phosphatidylglycerophosphatase and protein-tyrosine phosphatase dephosphorylates PGP to form phosphatidylglycerol (PG). Last, cardiolipin synthase catalyzes the synthesis of cardiolipin by transferring a phosphatidyl group from a second CDP-diacylglycerol to PG. It requires a divalent metal cation cofactor.

Reactions among these elements
1. Dihydroxyacetone phosphate + NADH => Glycerol 3-phosphate + NAD; catalysed by Glycerol-3-phosphate dehydrogenase [NAD(+)], cytoplasmic (Gpd1)

Proteins
Glycerol-3-phosphate dehydrogenase [NAD(+)], cytoplasmic (Gpd1, P13707); Glycerol-3-phosphate dehydrogenase [NAD(+)], cytoplasmic (Gpd1, Q5DTS5); 1-Acyl-sn-glycerol-3-phosphate acyltransferase epsilon (Agpat5, Q9D1E8); 1-acyl-sn-glycerol-3-phosphate acyltransferase epsilon (Agpat5, Q8CGN6); Phosphatidate cytidylyltransferase 2 (Cds2, Q99L43); Phosphatidate cytidylyltransferase 2 (Cds2, Q6NSU1); CDP-diacylglycerol--glycerol-3-phosphate 3-phosphatidyltransferase, mitochondrial (Pgs1, Q8BHF7); CDP-diacylglycerol--glycerol-3-phosphate 3-phosphatidyltransferase, mitochondrial (Pgs1, Q8R4R7); Phosphatidylglycerophosphatase and protein-tyrosine phosphatase 1 (Ptpmt1, Q66GT5); Phosphatidylglycerophosphatase and protein-tyrosine phosphatase 1 (Ptpmt1, Q9D622); Glycerol-3-phosphate acyltransferase; Cardiolipin synthase

Genes in the diagram
Gpam, Crls1

Metabolites
Anteisopentadecanoyl-CoA; CDP-DG(a-15:0/i-19:0); CDP-DG(i-21:0/a-25:0); Coenzyme A; Cytidine monophosphate; Cytidine triphosphate; Dihydroxyacetone phosphate; Glycerol 3-phosphate; Hydrogen Ion; Isononadecanoyl-CoA; NAD; NADH; PG(16:0/16:0); Phosphate; Pyrophosphate; Water

References
PMID 3027100, PMID 3755721, PMID 3015943, PMID 1721057, PMID 16682971, PMID 16141072